Phosphatidylethanolamine Biosynthesis PE(18:1(9Z)/20:3(5Z,8Z,11Z)) (SMP0087670, PW088689)

Organism: Rattus norvegicus
Category: Metabolite Pathway / Metabolic
Propagated by homology from PW016145

Steps:
1. L-Serine + PC(18:1(9Z)/20:3(5Z,8Z,11Z)) => PS(18:1(9Z)/20:3(5Z,8Z,11Z)) + Choline; catalysed by Phosphatidylserine synthase 1 (Ptdss1); EC 2.7.8.-
2. Transport: PS(18:1(9Z)/20:3(5Z,8Z,11Z)) [Endoplasmic Reticulum Membrane] => PS(18:1(9Z)/20:3(5Z,8Z,11Z)) [Mitochondrial Inner Membrane]
3. PS(18:1(9Z)/20:3(5Z,8Z,11Z)) => PE(18:1(9Z)/20:3(5Z,8Z,11Z)) + Carbon dioxide; catalysed by Phosphatidylserine decarboxylase proenzyme, mitochondrial (Pisd)
4. Transport: PE(18:1(9Z)/20:3(5Z,8Z,11Z)) [Endoplasmic Reticulum Membrane] => PE(18:1(9Z)/20:3(5Z,8Z,11Z)) [Mitochondrial Inner Membrane]
5. Ethanolamine + Adenosine triphosphate => Adenosine diphosphate + Hydrogen Ion + O-Phosphoethanolamine; catalysed by Choline/ethanolamine kinase (Chka); EC 2.7.1.82
6. Cytidine triphosphate + O-Phosphoethanolamine => CDP-Ethanolamine + Pyrophosphate; catalysed by Ethanolamine-phosphate cytidylyltransferase (Pcyt2); EC 2.7.7.14
7. DG(18:1(9Z)/20:3(5Z,8Z,11Z)/0:0) + CDP-Ethanolamine => Cytidine monophosphate + PE(18:1(9Z)/20:3(5Z,8Z,11Z)); catalysed by Cholinephosphotransferase 1 (Chpt1)

Linked pathways:
Phosphatidylcholine Biosynthesis via PC(18:1(9Z)/20:3(5Z,8Z,11Z))

Proteins:
Phosphatidylserine decarboxylase proenzyme, mitochondrial (Pisd, D3ZAW2); Phosphatidylserine synthase 1 (Ptdss1, Q5PQL5); Ethanolamine-phosphate cytidylyltransferase (Pcyt2, O88637); Choline kinase alpha (Chka, Q01134); Cholinephosphotransferase 1 (Chpt1, Q66H21)

Metabolites:
Adenosine diphosphate; Adenosine triphosphate; CDP-Ethanolamine; Carbon dioxide; Choline; Cytidine monophosphate; Cytidine triphosphate; DG(18:1(9Z)/20:3(5Z,8Z,11Z)/0:0); Ethanolamine; Hydrogen Ion; L-Serine; O-Phosphoethanolamine; PC(18:1(9Z)/20:3(5Z,8Z,11Z)); PE(18:1(9Z)/20:3(5Z,8Z,11Z)); PS(18:1(9Z)/20:3(5Z,8Z,11Z)); Pyrophosphate

Summary:
Phosphatidylethanolamines (PE) are a class of phospholipids that incorporate a phosphoric acid headgroup into a diacylglycerol backbone. They are the second most abundant phospholipid in eukaryotic cell membranes, and contrary to phosphatidylcholine, it is concentrated with phosphatidylserine in the cell membrane's inner leaflet. In the visualization, all enzymes that are dark green in colour are membrane-localized. The first pathway synthesizes phosphatidylethanolamine from ethanolamine via the Kennedy pathway. First, the cytosol-localized enzyme choline/ethanolamine kinase catalyzes the conversion of choline into phosphocholine. Second, choline-phosphate cytidylyltransferase, localized to the endoplasmic reticulum membrane, catalyzes the conversion of phosphocholine to CDP-choline. Last, choline/ethanolaminephosphotransferase catalyzes phosphatidylcholine biosynthesis from CDP-choline. It requires either magnesium or manganese ions as cofactors. Phosphatidylethanolamine is also synthesized from phosphatidylserine at the mitochondrial inner membrane by phosphatidylserine decarboxylase. Phosphatidylserine, itself, is synthesized using a base-exchange reaction with phosphatidylcholine. This reaction is catalyzed by phosphatidylserine synthase which is located in the endoplasmic reticulum membrane.

References:
PMID 15057822, PMID 15632090, PMID 22673903, PMID 15489334, PMID 6862014, PMID 2618245